NAD metabolism in Bacillus mycoides VDM019
Subsystem of AGORA2 Bacillus mycoides VDM019, a genome-scale metabolic model of Bacillus mycoides VDM019, version 2.01. It holds 18 reactions and 30 genes.

- L-aspartate + H2O + O2 -> Hydrogen peroxide + Ammonium + Oxaloacetate in the cytosol. L-aspartate oxidase (EC 1.4.3.16), encoded by WP_002067402.1 or IKK_RS20810. MetaNetX MNXR81763.
- L-aspartate + Fumarate -> H+ + Iminoaspartate + Succinate in the cytosol. L-aspartate oxidase (EC 1.4.3.16), no gene assigned.
- Dihydroxyacetone phosphate + Iminoaspartate -> 2 H2O + phosphate + quinolinate(2-) in the cytosol. quinolinate synthase (EC 4.1.99.-), encoded by 1053246.3.4326.peg. MetaNetX MNXR84092.
- 2 H+ + 5-Phospho-alpha-D-ribose 1-diphosphate + quinolinate(2-) -> CO2 + Nicotinate D-ribonucleotide + Diphosphate in the cytosol. Nicotinate-Nucleotide Diphosphorylase (Carboxylating) (EC 2.4.2.19), encoded by 1053246.3.4327.peg. Rhea 12736; KEGG R03348; MetaNetX MNXR101980.
- ATP + H+ + Nicotinate D-ribonucleotide -> Deamino-NAD+ + Diphosphate in the cytosol. Nicotinate-Nucleotide Adenylyltransferase (EC 2.7.7.1, 2.7.7.18), encoded by 1053246.3.4235_4.peg. Rhea 22863; KEGG R03005; MetaNetX MNXR101978.
- ATP + Deamino-NAD+ + Ammonium -> AMP + H+ + NAD+ + Diphosphate in the cytosol. NAD synthase (nh3) (EC 6.3.1.5, 6.3.5.1), encoded by 1053246.3.1804.peg. Rhea 21191; KEGG R00189; MetaNetX MNXR101897.
- 5,6-Dimethylbenzimidazole + Nicotinate D-ribonucleotide -> N1-(5-Phospho-alpha-D-ribosyl)-5,6-dimethylbenzimidazole + H+ + Nicotinate in the cytosol. Nicotinate-nucleotide dimethylbenzimidazole phosphoribosyltransferase (EC 2.4.2.21), no gene assigned. MetaNetX MNXR3837.
- H+ + Nicotinate + 5-Phospho-alpha-D-ribose 1-diphosphate -> Nicotinate D-ribonucleotide + Diphosphate in the cytosol. NAPRTase (EC 2.4.2.11), encoded by WP_002169184.1 or IKK_RS22000 or IKK_RS02315 or WP_002015597.1. MetaNetX MNXR101910.
- H2O + Nicotinate D-ribonucleotide -> Nicotinate D-ribonucleoside + phosphate in the cytosol. Nicotinate D-Ribonucleotide Phosphohydrolase (EC 3.1.3.-, 3.1.3.5), encoded by IKK_RS04205 or IKK_RS19200. Rhea 30938; KEGG R03346; MetaNetX MNXR102027.
- H+ + Nicotinate + alpha-D-Ribose 1-phosphate <-> Nicotinate D-ribonucleoside + phosphate in the cytosol. nucleotide phosphatase (EC 2.4.2.1), encoded by (IKK_RS19130 or IKK_RS26435 or IKK_RS06605) or (WP_001078443.1 or WP_000110704.1). MetaNetX MNXR3856.
- H2O + NMN <-> Ammonium + Nicotinate D-ribonucleotide in the cytosol. Nicotinamide-D-Ribonucleotide Amidohydrolase (EC 3.5.1.42), encoded by IKK_RS13740 or WP_002168241.1 or WP_016127195.1 or IKK_RS12290 or WP_003193116.1 or IKK_RS14770. MetaNetX MNXR83456.
- L-aspartate + O2 -> Hydrogen peroxide + H+ + Iminoaspartate in the cytosol. L-aspartate oxidase (EC 1.4.3.16), encoded by 1053246.3.4328.peg. MetaNetX MNXR81767.
- ATP + NAD+ -> ADP + H+ + NADP+ in the cytosol. NAD Kinase (EC 2.7.1.23), encoded by IKK_RS05220 or WP_002011365.1. Rhea 18632; KEGG R00104; MetaNetX MNXR101882.
- dTTP + NAD+ -> dTDP + H+ + NADP+ in the cytosol. NAD kinase (dTTP) (EC 2.7.1.23), encoded by WP_002011365.1 or IKK_RS05220. MetaNetX MNXR94325.
- ATP + H+ + NMN -> NAD+ + Diphosphate in the cytosol. nicotinamide-nucleotide adenylyltransferase (EC 2.7.7.1, 2.7.7.18), encoded by IKK_RS20030 or IKK_RS20350. Rhea 21363; KEGG R00137; MetaNetX MNXR95841.
- ADP + H+ + NMN -> ATP + N-Ribosylnicotinamide in the cytosol. NMN phosphatase (EC 3.1.3.2), encoded by IKK_RS17725. MetaNetX MNXR4644.
- phosphate + N-Ribosylnicotinamide <-> H+ + Nicotinamide + alpha-D-Ribose 1-phosphate in the cytosol. Purine-Nucleoside Phosphorylase (EC 2.4.2.-, 2.4.2.1), encoded by (IKK_RS06605 or IKK_RS26435 or IKK_RS19130) or IKK_RS19130 or (WP_001078443.1 or WP_000110704.1). KEGG R02294; MetaNetX MNXR103048.
- H2O + Nicotinamide -> Nicotinate + Ammonium in the cytosol. nicotinamidase (EC 3.5.1.19), encoded by IKK_RS09825. MetaNetX MNXR83458.

Genes: WP_002067402.1, IKK_RS20810, 1053246.3.4328.peg, IKK_RS05220, WP_002011365.1, 1053246.3.1804.peg, WP_002169184.1, IKK_RS22000, IKK_RS02315, WP_002015597.1, IKK_RS20030, IKK_RS20350, IKK_RS17725, IKK_RS09825, 1053246.3.4235_4.peg, 1053246.3.4327.peg, IKK_RS19130, IKK_RS26435, IKK_RS06605, WP_001078443.1, WP_000110704.1, IKK_RS04205, IKK_RS19200, 1053246.3.4326.peg, IKK_RS13740, WP_002168241.1, WP_016127195.1, IKK_RS12290, WP_003193116.1, IKK_RS14770